AGORA2 Helicobacter pylori GAM245Ai: Glutathione metabolism
Organism: Helicobacter pylori GAM245Ai
8 reactions and 5 genes.
Reactions are grouped by the subsystem they have in other AGORA2 strains.

1. (5-Glutamyl)-peptide:amino-acid 5-glutamyltransferase (5GLUP5T1), EC 2.3.2.2
   L-3-Cyanoalanine + L-glutamate + H+ ⇌ gamma-Glutamyl-beta-cyanoalanine + H2O  (cytoplasm)
   Genes: HMPREF1408_RS05890

2. (5-Glutamyl)-peptide:amino-acid 5-glutamyltransferase (5GLUP5T2), EC 2.3.2.2
   L-3-Cyanoalanine + L-glutamate + 2 H+ → gamma-Glutamyl-3-aminopropiononitrile + CO2 + H2O  (cytoplasm)
   Genes: HMPREF1408_RS05890

3. Alanyl Aminopeptidase (Cys-Gly) (AMPTASECG), EC 3.4.11.1, 3.4.11.2, 3.4.11.23, 3.4.13.-, 3.4.13.18
   L-cysteinylglycine + H2O → L-cysteine + Glycine  (cytoplasm)
   Genes: HMPREF1408_RS02490 or HMPREF1408_RS03365

4. Gamma-Glutamylcysteine Synthetase (GLUCYS), EC 6.3.2.2
   ATP + L-cysteine + L-glutamate → ADP + gamma-L-Glutamyl-L-cysteine + H+ + phosphate  (cytoplasm)

5. Glutathione Synthetase (GTHS), EC 6.3.2.3
   ATP + gamma-L-Glutamyl-L-cysteine + Glycine → ADP + Reduced glutathione + H+ + phosphate  (cytoplasm)

6. Glutathione:poly(4-glutamyl-cysteinyl)glycine 4-glutamylcysteinyltransferase (PGCGGCT)
   (gamma-Glutamylcysteine)n-glycine + Reduced glutathione ⇌ [Glu(-Cys)]n+1-Gly + Glycine  (cytoplasm)
   Genes: WP_001945916.1

7. Gamma-glutamyltransferase (GGTA), EC 2.3.2.2
   L-cysteinylglycine + L-glutamate → Reduced glutathione + H2O  (cytoplasm)
   Genes: HMPREF1408_RS05890

8. trypanothione:hydroperoxide oxidoreductase (TPTHOR)
   N1,N8-Bis(glutathionyl)spermidine + Hydroperoxide ⇌ H2O + ROH + Trypanothione disulfide  (cytoplasm)
   Genes: WP_001945841.1

Genes: HMPREF1408_RS05890, HMPREF1408_RS02490, HMPREF1408_RS03365, WP_001945916.1, WP_001945841.1